One subsystem of Homo sapiens (cnapy-org/metabolic-pathway-maps), a genome-scale metabolic model of Homo sapiens: 107 reactions and 6 genes.

- Adrncoa c + L-Carnitine -> Adrncrn c + CoA in the cytosol. Carnitine O-palmitoyltransferase, encoded by CPT1A or CPT1B or CPT1B or CPT1B or CPT1C or CPT1B.
- Adrncrn c [cytosol] -> Adrncrn c [mitochondria]. Transport into the mitochondria (carnitine), encoded by SLC25A20 or SLC25A20.
- Adrncrn c + CoA -> Adrncoa c + L-Carnitine in the mitochondria. Carnitine transferase, encoded by CPT2.
- CoA + Pcrn c <-> L-Carnitine + Propanoyl-CoA in the mitochondria. Carnitine O-aceyltransferase, mitochondrial, encoded by CRAT.
- CoA + Dmhptcrn c <-> L-Carnitine + Dmhptcoa c in the mitochondria. 2,6 dimethylheptanoly CoA carnitine transferase, no gene assigned.
- Arachidyl coenzyme A + L-Carnitine -> Arachcrn c + CoA in the cytosol. Carnitine transferase, encoded by CPT1A or CPT1B or CPT1B or CPT1B or CPT1C or CPT1B.
- Arachcrn c [cytosol] -> Arachcrn c [mitochondria]. Transport into the mitochondria (carnitine), encoded by SLC25A20.
- Arachcrn c + CoA -> Arachidyl coenzyme A + L-Carnitine in the mitochondria. Carnitine transferase, encoded by CPT2.
- L-Carnitine + Palmitoyl-CoA (n-C16:0CoA) -> CoA + Pmtcrn c in the cytosol. Carnitine O-palmitoyltransferase (EC 2.3.1.21), encoded by CPT1A or CPT1B or CPT1C or CPT1B or CPT1B or CPT1B.
- Pmtcrn c [cytosol] -> Pmtcrn c [mitochondria]. C160 transport into the mitochondria, encoded by SLC25A20.
- CoA + Pmtcrn c -> L-Carnitine + Palmitoyl-CoA (n-C16:0CoA) in the mitochondria. C160 transport into the mitochondria (EC 2.3.1.21), encoded by CPT2.
- L-Carnitine + Hexadecenoyl-CoA (n-C16:1CoA) -> CoA + Hdcecrn c in the cytosol. Carnitine O-palmitoyltransferase, encoded by CPT1A or CPT1B or CPT1B or CPT1B or CPT1C or CPT1B.
- Hdcecrn c [cytosol] -> Hdcecrn c [mitochondria]. C161 transport into the mitochondria, encoded by SLC25A20.
- CoA + Hdcecrn c -> L-Carnitine + Hexadecenoyl-CoA (n-C16:1CoA) in the mitochondria. C161 transport into the mitochondria, encoded by CPT2.
- L-Carnitine + Trans-Hexadec-2-enoyl-CoA -> CoA + Hdd2crn c in the cytosol. Carnitine O-palmitoyltransferase, encoded by CPT1A or CPT1B or CPT1C or CPT1B or CPT1B or CPT1B.
- Hdd2crn c [cytosol] -> Hdd2crn c [mitochondria]. C161 transport into the mitochondria, encoded by SLC25A20.
- CoA + Hdd2crn c -> L-Carnitine + Trans-Hexadec-2-enoyl-CoA in the mitochondria. C161 transport into the mitochondria, encoded by CPT2.
- L-Carnitine + Stearoyl-CoA (n-C18:0CoA) -> CoA + Stcrn c in the cytosol. Carnitine O-stearoyl transferase, encoded by CPT1A or CPT1C or CPT1B or CPT1B or CPT1B or CPT1B.
- Stcrn c [cytosol] -> Stcrn c [mitochondria]. C180 transport into the mitochondria, encoded by SLC25A20.
- CoA + Stcrn c -> L-Carnitine + Stearoyl-CoA (n-C18:0CoA) in the mitochondria. Carnitine O-stearoyl transferase, encoded by CPT2.
- L-Carnitine + Octadecenoyl-CoA (n-C18:1CoA) -> CoA + Odecrn c in the cytosol. Carnitine octadecenoyl transferase, encoded by CPT1B or CPT1A or CPT1C or CPT1B or CPT1B or CPT1B.
- Odecrn c [cytosol] -> Odecrn c [mitochondria]. C181 transport into the mitochondria, encoded by SLC25A20.
- CoA + Odecrn c -> L-Carnitine + Octadecenoyl-CoA (n-C18:1CoA) in the mitochondria. Carnitine octadecenoyl transferase, encoded by CPT2.
- Arachdcoa c + L-Carnitine -> Arachdcrn c + CoA in the cytosol. Carnitine C20:4 transferase, encoded by CPT1B or CPT1A or CPT1C or CPT1B or CPT1B or CPT1B.
- Arachdcrn c [cytosol] -> Arachdcrn c [mitochondria]. Arachidonic acid transport into the mitochondria, no gene assigned.
- Arachdcrn c + CoA -> Arachdcoa c + L-Carnitine in the mitochondria. Arachidonic acid transport into the mitochondria, encoded by CPT2.
- C226coa c + L-Carnitine -> C226crn c + CoA in the cytosol. Carnitine C22:6 transferase, encoded by CPT1B or CPT1A or CPT1C or CPT1B or CPT1B or CPT1B.
- C226crn c [cytosol] -> C226crn c [mitochondria]. C226 transport into the mitochondria, no gene assigned.
- C226crn c + CoA -> C226coa c + L-Carnitine in the mitochondria. C226 transport into the mitochondria, encoded by CPT2.
- Clpndcoa c + L-Carnitine -> Clpndcrn c + CoA in the cytosol. Carnitine O-palmitoyltransferase, encoded by CPT1A or CPT1B or CPT1B or CPT1B or CPT1C or CPT1B.
- Clpndcrn c [cytosol] -> Clpndcrn c [mitochondria]. Transport into the mitochondria (carnitine), encoded by SLC25A20.
- Clpndcrn c + CoA -> Clpndcoa c + L-Carnitine in the mitochondria. Carnitine transferase, encoded by CPT2.
- L-Carnitine + Propanoyl-CoA <-> CoA + Pcrn c in the peroxisome/glyoxysome. Carnitine O-aceyltransferase, peroxisomal, encoded by CRAT.
- Pcrn c [peroxisome/glyoxysome] -> Pcrn c [cytosol]. Transport into the cytosol from peroxisome (carnitine), no gene assigned.
- Pcrn c [cytosol] -> Pcrn c [mitochondria]. Transport into the mitochondria from cytosol (carnitine), no gene assigned.
- Acetyl-CoA + L-Carnitine <-> O Acetylcarnitine + CoA in the cytosol. Carnitine O acetyltransferase (EC 2.3.1.7), no gene assigned.
- L-Carnitine + Dcsptn1coa c -> CoA + Dcsptn1crn c in the cytosol. Carnitine O-palmitoyltransferase, encoded by CPT1A or CPT1B or CPT1B or CPT1B or CPT1C or CPT1B.
- Dcsptn1crn c [cytosol] -> Dcsptn1crn c [mitochondria]. Transport into the mitochondria (carnitine), encoded by SLC25A20.
- CoA + Dcsptn1crn c -> L-Carnitine + Dcsptn1coa c in the mitochondria. Carnitine transferase, encoded by CPT2.
- L-Carnitine + Dlnlcgcoa c -> CoA + Dlnlcgcrn c in the cytosol. Carnitine O-palmitoyltransferase, encoded by CPT1A or CPT1B or CPT1B or CPT1B or CPT1C or CPT1B.
- Dlnlcgcrn c [cytosol] -> Dlnlcgcrn c [mitochondria]. Transport into the mitochondria (carnitine), encoded by SLC25A20.
- CoA + Dlnlcgcrn c -> L-Carnitine + Dlnlcgcoa c in the mitochondria. Carnitine transferase, encoded by CPT2.
- L-Carnitine + Dmhptcoa c <-> CoA + Dmhptcrn c in the cytosol. Carnitine fatty-acyl transferase, no gene assigned.
- Dmhptcrn c [cytosol] <-> Dmhptcrn c [mitochondria]. 2,6 dimethylheptanoyl crn transport, no gene assigned.
- L-Carnitine + Eicostetcoa c -> CoA + Eicostetcrn c in the cytosol. Carnitine O-palmitoyltransferase, encoded by CPT1A or CPT1B or CPT1B or CPT1B or CPT1C or CPT1B.
- Eicostetcrn c [cytosol] -> Eicostetcrn c [mitochondria]. Transport into the mitochondria (carnitine), encoded by SLC25A20.
- CoA + Eicostetcrn c -> L-Carnitine + Eicostetcoa c in the mitochondria. Carnitine transferase, encoded by CPT2.
- L-Carnitine + Trans-Octadec-2-enoyl-CoA -> CoA + Elaidcrn c in the cytosol. Carnitine O-palmitoyltransferase, encoded by CPT1A or CPT1B or CPT1B or CPT1B or CPT1C or CPT1B.
- Elaidcrn c [cytosol] -> Elaidcrn c [mitochondria]. Transport into the mitochondria (carnitine), encoded by SLC25A20.
- CoA + Elaidcrn c -> L-Carnitine + Trans-Octadec-2-enoyl-CoA in the mitochondria. Carnitine transferase, encoded by CPT2.
- L-Carnitine + Hexacosanoyl CoA n C260CoA -> CoA + Hexccrn c in the cytosol. Carnitine O-palmitoyltransferase, encoded by CPT1A or CPT1B or CPT1B or CPT1B or CPT1C or CPT1B.
- Hexccrn c [cytosol] -> Hexccrn c [mitochondria]. Transport into the mitochondria (carnitine), encoded by SLC25A20.
- CoA + Hexccrn c -> L-Carnitine + Hexacosanoyl CoA n C260CoA in the mitochondria. Carnitine transferase, encoded by CPT2.
- L-Carnitine + Hpdcacoa c -> CoA + Hpdcacrn c in the cytosol. Carnitine fatty-acyl transferase, encoded by CPT1C or CPT1B or CPT1B or CPT1A or CPT1B.
- Hpdcacrn c [cytosol] -> Hpdcacrn c [mitochondria]. Heptadecanoate transport into the mitochondria, encoded by SLC25A20.
- CoA + Hpdcacrn c -> L-Carnitine + Hpdcacoa c in the mitochondria. Heptadecanoate transport into the mitochondria, encoded by CPT2.
- L-Carnitine + Lgnccoa c -> CoA + Lgnccrn c in the cytosol. Carnitine O-palmitoyltransferase, encoded by CPT1A or CPT1B or CPT1B or CPT1B or CPT1C or CPT1B.
- Lgnccrn c [cytosol] -> Lgnccrn c [mitochondria]. Transport into the mitochondria (carnitine), encoded by SLC25A20.
- CoA + Lgnccrn c -> L-Carnitine + Lgnccoa c in the mitochondria. Transport into the mitochondria (carnitine), encoded by CPT2.
- L-Carnitine + Lneldccoa c -> CoA + Lneldccrn c in the cytosol. Carnitine O-palmitoyltransferase, encoded by CPT1A or CPT1B or CPT1B or CPT1B or CPT1C or CPT1B.
- Lneldccrn c [cytosol] -> Lneldccrn c [mitochondria]. Transport into the mitochondria (carnitine), encoded by SLC25A20.
- CoA + Lneldccrn c -> L-Carnitine + Lneldccoa c in the mitochondria. Carnitine transferase, encoded by CPT2.
- L-Carnitine + Lnlccoa c -> CoA + Lnlccrn c in the cytosol. Carnitine O-palmitoyltransferase, encoded by CPT1A or CPT1B or CPT1B or CPT1B or CPT1C or CPT1B.
- Lnlccrn c [cytosol] -> Lnlccrn c [mitochondria]. Transport into the mitochondria (carnitine), encoded by SLC25A20.
- CoA + Lnlccrn c -> L-Carnitine + Lnlccoa c in the mitochondria. Carnitine transferase, encoded by CPT2.
- L-Carnitine + Lnlncacoa c -> CoA + Lnlncacrn c in the cytosol. Carnitine O-palmitoyltransferase, encoded by CPT1A or CPT1B or CPT1B or CPT1B or CPT1C or CPT1B.
- Lnlncacrn c [cytosol] -> Lnlncacrn c [mitochondria]. Transport into the mitochondria (carnitine), encoded by SLC25A20.
- CoA + Lnlncacrn c -> L-Carnitine + Lnlncacoa c in the mitochondria. Carnitine transferase, encoded by CPT2.
- L-Carnitine + Lnlncgcoa c -> CoA + Lnlncgcrn c in the cytosol. Carnitine O-palmitoyltransferase, encoded by CPT1A or CPT1B or CPT1B or CPT1B or CPT1C or CPT1B.
- Lnlncgcrn c [cytosol] -> Lnlncgcrn c [mitochondria]. Transport into the mitochondria (carnitine), encoded by SLC25A20.
- CoA + Lnlncgcrn c -> L-Carnitine + Lnlncgcoa c in the mitochondria. Carnitine transferase, encoded by CPT2.
- L-Carnitine + Nrvnccoa c -> CoA + Nrvnccrn c in the cytosol. Carnitine O-palmitoyltransferase, encoded by CPT1A or CPT1B or CPT1B or CPT1B or CPT1C or CPT1B.
- Nrvnccrn c [cytosol] -> Nrvnccrn c [mitochondria]. Transport into the mitochondria (carnitine), encoded by SLC25A20.
- CoA + Nrvnccrn c -> L-Carnitine + Nrvnccoa c in the mitochondria. Carnitine transferase, encoded by CPT2.
- L-Carnitine + Ptdcacoa c -> CoA + Ptdcacrn c in the cytosol. Carnitine fatty-acyl transferase, encoded by CPT1C or CPT1B or CPT1B or CPT1B or CPT1A or CPT1B.
- Ptdcacrn c [cytosol] -> Ptdcacrn c [mitochondria]. Pentadecanoate transport into the mitochondria, encoded by SLC25A20.
- CoA + Ptdcacrn c -> L-Carnitine + Ptdcacoa c in the mitochondria. Pentadecanoate transport into the mitochondria, encoded by CPT2.
- Rtotal2coa c + L-Carnitine -> Rtotal2crn c + CoA in the cytosol. Carnitine fatty-acyl transferase, encoded by CPT1C or CPT1B or CPT1B or CPT1B or CPT1A or CPT1B.
- Rtotal2crn c [cytosol] -> Rtotal2crn c [mitochondria]. R group transport into the mitochondria, encoded by SLC25A20.
- Rtotal2crn c + CoA -> Rtotal2coa c + L-Carnitine in the mitochondria. R group transport into the mitochondria, encoded by CPT2.
- Rtotal3coa c + L-Carnitine -> Rtotal3crn c + CoA in the cytosol. Carnitine fatty-acyl transferase, encoded by CPT1C or CPT1B or CPT1B or CPT1B or CPT1A or CPT1B.
- Rtotal3crn c [cytosol] -> Rtotal3crn c [mitochondria]. R group transport into the mitochondria, encoded by SLC25A20.
- Rtotal3crn c + CoA -> Rtotal3coa c + L-Carnitine in the mitochondria. R group transport into the mitochondria, encoded by CPT2.
- Rtotalcoa c + L-Carnitine -> Rtotalcrn c + CoA in the cytosol. Carnitine fatty-acyl transferase, encoded by CPT1C or CPT1B or CPT1B or CPT1B or CPT1A or CPT1B.
- Rtotalcrn c [cytosol] -> Rtotalcrn c [mitochondria]. R group transport into the mitochondria, encoded by SLC25A20.
- Rtotalcrn c + CoA -> Rtotalcoa c + L-Carnitine in the mitochondria. R group transport into the mitochondria, encoded by CPT2.
- L-Carnitine + Strdnccoa c -> CoA + Strdnccrn c in the cytosol. Carnitine O-palmitoyltransferase, encoded by CPT1A or CPT1B or CPT1B or CPT1B or CPT1C or CPT1B.
- Strdnccrn c [cytosol] -> Strdnccrn c [mitochondria]. Transport into the mitochondria (carnitine), encoded by SLC25A20.
- CoA + Strdnccrn c -> L-Carnitine + Strdnccoa c in the mitochondria. Carnitine transferase, encoded by CPT2.
- L-Carnitine + Tetpent3coa c -> CoA + Tetpent3crn c in the cytosol. Carnitine O-palmitoyltransferase, encoded by CPT1A or CPT1B or CPT1B or CPT1B or CPT1C or CPT1B.
- Tetpent3crn c [cytosol] -> Tetpent3crn c [mitochondria]. Transport into the mitochondria (carnitine), encoded by SLC25A20.
- CoA + Tetpent3crn c -> L-Carnitine + Tetpent3coa c in the mitochondria. Carnitine transferase, encoded by CPT2.
- L-Carnitine + Tetpent6coa c -> CoA + Tetpent6crn c in the cytosol. Carnitine O-palmitoyltransferase, encoded by CPT1A or CPT1B or CPT1B or CPT1B or CPT1C or CPT1B.
- Tetpent6crn c [cytosol] -> Tetpent6crn c [mitochondria]. Transport into the mitochondria (carnitine), encoded by SLC25A20.
- CoA + Tetpent6crn c -> L-Carnitine + Tetpent6coa c in the mitochondria. Carnitine transferase, encoded by CPT2.
- L-Carnitine + Tettet6coa c -> CoA + Tettet6crn c in the cytosol. Carnitine O-palmitoyltransferase, encoded by CPT1A or CPT1B or CPT1B or CPT1B or CPT1C or CPT1B.
- Tettet6crn c [cytosol] -> Tettet6crn c [mitochondria]. Transport into the mitochondria (carnitine), encoded by SLC25A20.
- CoA + Tettet6crn c -> L-Carnitine + Tettet6coa c in the mitochondria. Carnitine transferase, encoded by CPT2.
- L-Carnitine + Tmndnccoa c -> CoA + Tmndnccrn c in the cytosol. Carnitine O-palmitoyltransferase, encoded by CPT1A or CPT1B or CPT1B or CPT1B or CPT1C or CPT1B.
- Tmndnccrn c [cytosol] -> Tmndnccrn c [mitochondria]. Transport into the mitochondria (carnitine), encoded by SLC25A20.
- CoA + Tmndnccrn c -> L-Carnitine + Tmndnccoa c in the mitochondria. Carnitine transferase, encoded by CPT2.
- L-Carnitine + Tetradecanoyl-CoA (n-C14:0CoA) -> CoA + Ttdcrn c in the cytosol. Carnitine O-palmitoyltransferase, encoded by CPT1C or CPT1A or CPT1B or CPT1B or CPT1B or CPT1B.
- Ttdcrn c [cytosol] -> Ttdcrn c [mitochondria]. Transport into the mitochondria (carnitine), encoded by SLC25A20.
- CoA + Ttdcrn c -> L-Carnitine + Tetradecanoyl-CoA (n-C14:0CoA) in the mitochondria. Carnitine transferase, encoded by CPT2.
- L-Carnitine + Vacccoa c -> CoA + Vacccrn c in the cytosol. Carnitine O-palmitoyltransferase, encoded by CPT1A or CPT1B or CPT1B or CPT1B or CPT1C or CPT1B.
- Vacccrn c [cytosol] -> Vacccrn c [mitochondria]. Transport into the mitochondria (carnitine), encoded by SLC25A20.
- CoA + Vacccrn c -> L-Carnitine + Vacccoa c in the mitochondria. Carnitine transferase, encoded by CPT2.

Genes: CPT1A, CPT1B, CPT1C, CPT2, SLC25A20, CRAT

Subsystem: Carnitine shuttle